Fatty acid synthesis in Bacillus flexus 27Col1.1E (part 1 of 2)
Subsystem of AGORA 1.03 Bacillus flexus 27Col1.1E, a genome-scale metabolic model of Bacillus flexus 27Col1.1E. It holds 173 reactions and 43 genes.

- (R)-3-hydroxy-cis-dodec-5-enoyl-[acyl-carrier protein] -> Water + trans-3-cis-5-dodecenoyl-[acyl-carrier protein] in the cytosol. 3-hydroxyacyl-[acyl-carrier-protein] dehydratase (n-C12:1) (EC 4.2.1.61), no gene assigned.
- proton + Nicotinamide adenine dinucleotide - reduced + trans-3-cis-5-dodecenoyl-[acyl-carrier protein] -> cis-dodec-5-enoyl-[acyl-carrier protein] (n-C12:1) + Nicotinamide adenine dinucleotide in the cytosol. enoyl-[acyl-carrier-protein] reductase (NADH) (n-C12:1) (EC 1.3.1.9), no gene assigned.
- cis-dodec-5-enoyl-[acyl-carrier protein] (n-C12:1) + proton + Malonyl-[acyl-carrier protein] -> 3-oxo-cis-myristol-7-eoyl-[acyl-carrier protein] + acyl carrier protein + carbon dioxide in the cytosol. 3-oxoacyl-[acyl-carrier-protein] synthase (n-C14:1) (EC 2.3.1.41), no gene assigned.
- acyl carrier protein + ATP + laurate -> AMP + Dodecanoyl-ACP (n-C12:0ACP) + Diphosphate in the cytosol. acyl-[acyl-carrier-protein] synthetase  (n-C12:0) (EC 6.2.1.), no gene assigned.
- Dodecanoyl-ACP (n-C12:0ACP) + proton + Malonyl-[acyl-carrier protein] -> 3-Oxotetradecanoyl-[acyl-carrier protein] + acyl carrier protein + carbon dioxide in the cytosol. 3-oxoacyl-[acyl-carrier-protein] synthase (n-C14:0) (EC 2.3.1.86), encoded by (g.209156.CDS.187 or g.209156.CDS.1360 or g.209156.CDS.3658) and (g.209156.CDS.4834 or g.209156.CDS.1500).
- 3-Oxotetradecanoyl-[acyl-carrier protein] + proton + Nicotinamide adenine dinucleotide phosphate - reduced <-> (R)-3-Hydroxytetradecanoyl-[acyl-carrier protein] + Nicotinamide adenine dinucleotide phosphate in the cytosol. 3-oxoacyl-[acyl-carrier-protein] reductase (n-C14:0) (EC 1.1.1.100, 2.3.1.-, 2.3.1.85), encoded by g.209156.CDS.1905 or g.209156.CDS.4023 or g.209156.CDS.5299 or g.209156.CDS.2869 or g.209156.CDS.102 or g.209156.CDS.354 or g.209156.CDS.4288 or g.209156.CDS.1064 or g.209156.CDS.3351 or g.209156.CDS.1217 or g.209156.CDS.4749 or g.209156.CDS.1665 or g.209156.CDS.4558 or g.209156.CDS.1868 or g.209156.CDS.3167 or g.209156.CDS.2299 or g.209156.CDS.918 or g.209156.CDS.3024.
- (R)-3-Hydroxytetradecanoyl-[acyl-carrier protein] -> Water + trans-Tetradec-2-enoyl-[acyl-carrier protein] in the cytosol. 3-hydroxyacyl-[acyl-carrier-protein] dehydratase (n-C14:0) (EC 2.3.1.-, 2.3.1.85, 2.3.1.86), encoded by g.209156.CDS.3305 or g.209156.CDS.4700.
- proton + Nicotinamide adenine dinucleotide - reduced + trans-Tetradec-2-enoyl-[acyl-carrier protein] -> Myristoyl-ACP (n-C14:0ACP) + Nicotinamide adenine dinucleotide in the cytosol. enoyl-[acyl-carrier-protein] reductase (NADH) (n-C14:0) (EC 2.3.1.-), encoded by g.209156.CDS.2258.
- proton + Malonyl-[acyl-carrier protein] + Myristoyl-ACP (n-C14:0ACP) -> 3-Oxohexadecanoyl-[acyl-carrier protein] + acyl carrier protein + carbon dioxide in the cytosol. 3-oxoacyl-[acyl-carrier-protein] synthase (n-C16:0) (EC 2.3.1.86), encoded by (g.209156.CDS.1500 or g.209156.CDS.4834) and (g.209156.CDS.3658 or g.209156.CDS.1360 or g.209156.CDS.187).
- 3-Oxohexadecanoyl-[acyl-carrier protein] + proton + Nicotinamide adenine dinucleotide phosphate - reduced <-> R-3-hydroxypalmitoyl-[acyl-carrier protein] + Nicotinamide adenine dinucleotide phosphate in the cytosol. 3-oxoacyl-[acyl-carrier-protein] reductase (n-C16:0) (EC 1.1.1.100, 2.3.1.-, 2.3.1.85), encoded by g.209156.CDS.1665 or g.209156.CDS.4558 or g.209156.CDS.4749 or g.209156.CDS.1217 or g.209156.CDS.2299 or g.209156.CDS.918 or g.209156.CDS.3024 or g.209156.CDS.3167 or g.209156.CDS.1868 or g.209156.CDS.4288 or g.209156.CDS.354 or g.209156.CDS.3351 or g.209156.CDS.1064 or g.209156.CDS.5299 or g.209156.CDS.4023 or g.209156.CDS.102 or g.209156.CDS.2869 or g.209156.CDS.1905.
- R-3-hydroxypalmitoyl-[acyl-carrier protein] -> Water + trans-Hexadec-2-enoyl-[acyl-carrier protein] in the cytosol. 3-hydroxyacyl-[acyl-carrier-protein] dehydratase (n-C16:0) (EC 2.3.1.-, 2.3.1.85, 2.3.1.86), encoded by g.209156.CDS.3305 or g.209156.CDS.4700.
- proton + Nicotinamide adenine dinucleotide - reduced + trans-Hexadec-2-enoyl-[acyl-carrier protein] -> Nicotinamide adenine dinucleotide + Palmitoyl-ACP (n-C16:0ACP) in the cytosol. enoyl-[acyl-carrier-protein] reductase (NADH) (n-C16:0) (EC 1.3.1.9), encoded by g.209156.CDS.2258.
- proton + Malonyl-[acyl-carrier protein] + Palmitoyl-ACP (n-C16:0ACP) -> 3-Oxooctadecanoyl-[acyl-carrier protein] + acyl carrier protein + carbon dioxide in the cytosol. 3-oxoacyl-[acyl-carrier-protein] synthase (n-C18:0) (EC 2.3.1.41), encoded by (g.209156.CDS.3658 or g.209156.CDS.187 or g.209156.CDS.1360) and (g.209156.CDS.4834 or g.209156.CDS.1500).
- 3-Oxooctadecanoyl-[acyl-carrier protein] + proton + Nicotinamide adenine dinucleotide phosphate - reduced <-> (R)-3-Hydroxyoctadecanoyl-[acyl-carrier protein] + Nicotinamide adenine dinucleotide phosphate in the cytosol. 3-oxoacyl-[acyl-carrier-protein] reductase (n-C18:0) (EC 1.1.1.100), encoded by g.209156.CDS.4023 or g.209156.CDS.5299 or g.209156.CDS.102 or g.209156.CDS.2869 or g.209156.CDS.1905 or g.209156.CDS.1217 or g.209156.CDS.4558 or g.209156.CDS.1665 or g.209156.CDS.4749 or g.209156.CDS.3167 or g.209156.CDS.1868 or g.209156.CDS.2299 or g.209156.CDS.918 or g.209156.CDS.3024 or g.209156.CDS.354 or g.209156.CDS.4288 or g.209156.CDS.1064 or g.209156.CDS.3351.
- (R)-3-Hydroxyoctadecanoyl-[acyl-carrier protein] -> Water + trans-octadec-2-enoyl-[acyl-carrier protein] in the cytosol. 3-hydroxyacyl-[acyl-carrier-protein] dehydratase (n-C18:0) (EC 2.3.1.-, 4.2.1.-, 4.2.1.61), encoded by g.209156.CDS.4700 or g.209156.CDS.3305.
- proton + Nicotinamide adenine dinucleotide - reduced + trans-octadec-2-enoyl-[acyl-carrier protein] -> Nicotinamide adenine dinucleotide + Octadecanoyl-ACP (n-C18:0ACP) in the cytosol. enoyl-[acyl-carrier-protein] reductase (NADH) (n-C18:0) (EC 1.3.1.9), encoded by g.209156.CDS.2258.
- proton + Nicotinamide adenine dinucleotide phosphate - reduced + trans-octadec-2-enoyl-[acyl-carrier protein] -> Nicotinamide adenine dinucleotide phosphate + Octadecanoyl-ACP (n-C18:0ACP) in the cytosol. enoyl-[acyl-carrier-protein] reductase (NADPH) (n-C18:0) (EC 1.3.1.10), encoded by g.209156.CDS.4016.
- proton + Nicotinamide adenine dinucleotide phosphate - reduced + trans-Hexadec-2-enoyl-[acyl-carrier protein] -> Nicotinamide adenine dinucleotide phosphate + Palmitoyl-ACP (n-C16:0ACP) in the cytosol. enoyl-[acyl-carrier-protein] reductase (NADPH) (n-C16:0) (EC 1.3.1.10), encoded by g.209156.CDS.4016.
- 2 proton + Malonyl-[acyl-carrier protein] + Myristoyl-ACP (n-C14:0ACP) + Nicotinamide adenine dinucleotide phosphate - reduced -> R-3-hydroxypalmitoyl-[acyl-carrier protein] + acyl carrier protein + carbon dioxide + Nicotinamide adenine dinucleotide phosphate in the cytosol. 3-hydroxy-palmetoyl-ACP synthesis, no gene assigned.
- proton + Nicotinamide adenine dinucleotide phosphate - reduced + trans-Tetradec-2-enoyl-[acyl-carrier protein] -> Myristoyl-ACP (n-C14:0ACP) + Nicotinamide adenine dinucleotide phosphate in the cytosol. enoyl-[acyl-carrier-protein] reductase (NADPH) (n-C14:0) (EC 2.3.1.86), encoded by g.209156.CDS.4016.
- (R)-3-hydroxy-cis-myristol-7-eoyl-[acyl-carrier protein] -> Water + trans-3-cis-7-myristoleoyl-[acyl-carrier protein] in the cytosol. 3-hydroxyacyl-[acyl-carrier-protein] dehydratase (n-C14:1) (EC 4.2.1.61), no gene assigned.
- proton + Nicotinamide adenine dinucleotide - reduced + trans-3-cis-7-myristoleoyl-[acyl-carrier protein] -> Nicotinamide adenine dinucleotide + cis-tetradec-7-enoyl-[acyl-carrier protein] (n-C14:1) in the cytosol. enoyl-[acyl-carrier-protein] reductase (NADH) (n-C14:1) (EC 1.3.1.9), no gene assigned.
- proton + Malonyl-[acyl-carrier protein] + cis-tetradec-7-enoyl-[acyl-carrier protein] (n-C14:1) -> 3-oxo-cis-palm-9-eoyl-[acyl-carrier protein] + acyl carrier protein + carbon dioxide in the cytosol. 3-oxoacyl-[acyl-carrier-protein] synthase (n-C16:1) (EC 2.3.1.41), no gene assigned.
- (R)-3-hydroxy-cis-palm-9-eoyl-[acyl-carrier protein] -> Water + trans-3-cis-9-palmitoleoyl-[acyl-carrier protein] in the cytosol. 3-hydroxyacyl-[acyl-carrier-protein] dehydratase (n-C16:1) (EC 4.2.1.61), no gene assigned.
- proton + Nicotinamide adenine dinucleotide - reduced + trans-3-cis-9-palmitoleoyl-[acyl-carrier protein] -> cis-hexadec-9-enoyl-[acyl-carrier protein] (n-C16:1) + Nicotinamide adenine dinucleotide in the cytosol. enoyl-[acyl-carrier-protein] reductase (NADH) (n-C16:1) (EC 1.3.1.9), no gene assigned.
- proton + cis-hexadec-9-enoyl-[acyl-carrier protein] (n-C16:1) + Malonyl-[acyl-carrier protein] -> 3-oxo-cis-vacc-11-enoyl-[acyl-carrier protein] + acyl carrier protein + carbon dioxide in the cytosol. 3-oxoacyl-[acyl-carrier-protein] synthase (n-C18:1) (EC 2.3.1.179), no gene assigned.
- (R)-3-hydroxy-cis-vacc-11-enoyl-[acyl-carrier protein] -> Water + trans-3-cis-11-vacceoyl-[acyl-carrier protein] in the cytosol. 3-hydroxyacyl-[acyl-carrier-protein] dehydratase (n-C18:1) (EC 4.2.1.61), no gene assigned.
- proton + Nicotinamide adenine dinucleotide - reduced + trans-3-cis-11-vacceoyl-[acyl-carrier protein] -> Nicotinamide adenine dinucleotide + cis-octadec-11-enoyl-[acyl-carrier protein] (n-C18:1) in the cytosol. enoyl-[acyl-carrier-protein] reductase (NADH) (n-C18:1) (EC 1.3.1.9), no gene assigned.
- cis-dec-3-enoyl-[acyl-carrier protein] (n-C10:1) + proton + Malonyl-[acyl-carrier protein] -> 3-oxo-cis-dodec-5-enoyl-[acyl-carrier protein] + acyl carrier protein + carbon dioxide in the cytosol. 3-oxoacyl-[acyl-carrier-protein] synthase (n-C12:1) (EC 2.3.1.41), no gene assigned.
- 2-methylpropionyl-ACP,isobutyryl-ACP + proton + Malonyl-[acyl-carrier protein] -> 4-methyl-3-oxo-pentanoyl-ACP + acyl carrier protein + carbon dioxide in the cytosol. 2-methylpropionyl-ACPmalonyl-[acyl-carrier-protein] C-acyltransferase (decarboxylating), encoded by (g.209156.CDS.4834 or g.209156.CDS.1500) and (g.209156.CDS.187 or g.209156.CDS.1360 or g.209156.CDS.3658).
- 4-methyl-3-oxo-pentanoyl-ACP + proton + Nicotinamide adenine dinucleotide phosphate - reduced <-> 4-methyl-3-hydroxy-pentanoyl-ACP + Nicotinamide adenine dinucleotide phosphate in the cytosol. 4-methyl-3-oxo-pentanoyl-ACPNADP+ oxidoreductase, encoded by g.209156.CDS.1217 or g.209156.CDS.4558 or g.209156.CDS.1665 or g.209156.CDS.4749 or g.209156.CDS.3167 or g.209156.CDS.1868 or g.209156.CDS.918 or g.209156.CDS.2299 or g.209156.CDS.3024 or g.209156.CDS.354 or g.209156.CDS.4288 or g.209156.CDS.1064 or g.209156.CDS.3351 or g.209156.CDS.4023 or g.209156.CDS.5299 or g.209156.CDS.102 or g.209156.CDS.2869 or g.209156.CDS.1905.
- 4-methyl-3-hydroxy-pentanoyl-ACP -> 4-methyl-trans-pent-2-enoyl-ACP + Water in the cytosol. 4-methyl-3-hydroxy-pentanoyl-ACP hydro-lyase, encoded by g.209156.CDS.4700 or g.209156.CDS.3305.
- 4-methyl-trans-pent-2-enoyl-ACP + proton + Nicotinamide adenine dinucleotide phosphate - reduced -> 4-methyl-pentanoyl-ACP + Nicotinamide adenine dinucleotide phosphate in the cytosol. 4mtpent2eACP[c][e]:nad[c]P+ oxidoreductase (A-specific), encoded by g.209156.CDS.4016.
- 4-methyl-pentanoyl-ACP + proton + Malonyl-[acyl-carrier protein] -> 6-methyl-3-oxo-heptanoyl-ACP + acyl carrier protein + carbon dioxide in the cytosol. 4-methyl-pentanoyl-ACPmalonyl-[acyl-carrier-protein] C-acyltransferase (decarboxylating), encoded by (g.209156.CDS.3658 or g.209156.CDS.187 or g.209156.CDS.1360) and (g.209156.CDS.1500 or g.209156.CDS.4834).
- 6-methyl-3-oxo-heptanoyl-ACP + proton + Nicotinamide adenine dinucleotide phosphate - reduced <-> 6-methyl-3-hydroxy-heptanoyl-ACP + Nicotinamide adenine dinucleotide phosphate in the cytosol. 6-methyl-3-oxo-heptanoyl-ACPNADP+ oxidoreductase, encoded by g.209156.CDS.1905 or g.209156.CDS.4023 or g.209156.CDS.5299 or g.209156.CDS.102 or g.209156.CDS.2869 or g.209156.CDS.354 or g.209156.CDS.4288 or g.209156.CDS.1064 or g.209156.CDS.3351 or g.209156.CDS.1217 or g.209156.CDS.4558 or g.209156.CDS.1665 or g.209156.CDS.4749 or g.209156.CDS.3167 or g.209156.CDS.1868 or g.209156.CDS.2299 or g.209156.CDS.918 or g.209156.CDS.3024.
- 6-methyl-3-hydroxy-heptanoyl-ACP -> 6-methyl-trans-hept-2-enoyl-ACP + Water in the cytosol. 6-methyl-3-hydroxy-heptanoyl-ACP hydro-lyase, encoded by g.209156.CDS.4700 or g.209156.CDS.3305.
- 6-methyl-trans-hept-2-enoyl-ACP + proton + Nicotinamide adenine dinucleotide phosphate - reduced -> 6-methyl-heptanoyl-ACP + Nicotinamide adenine dinucleotide phosphate in the cytosol. 6mthept2eACP[c][e]:nad[c]P+ oxidoreductase (A-specific), encoded by g.209156.CDS.4016.
- 6-methyl-heptanoyl-ACP + proton + Malonyl-[acyl-carrier protein] -> 8-methyl-3-oxo-nonanoyl-ACP + acyl carrier protein + carbon dioxide in the cytosol. 6-methyl-heptanoyl-ACPmalonyl-[acyl-carrier-protein] C-acyltransferase (decarboxylating), encoded by (g.209156.CDS.1500 or g.209156.CDS.4834) and (g.209156.CDS.187 or g.209156.CDS.1360 or g.209156.CDS.3658).
- 8-methyl-3-oxo-nonanoyl-ACP + proton + Nicotinamide adenine dinucleotide phosphate - reduced <-> 8-methyl-3-hydroxy-nonanoyl-ACP + Nicotinamide adenine dinucleotide phosphate in the cytosol. 8-methyl-3-oxo-nonanoyl-ACPNADP+ oxidoreductase, encoded by g.209156.CDS.3167 or g.209156.CDS.1868 or g.209156.CDS.918 or g.209156.CDS.2299 or g.209156.CDS.3024 or g.209156.CDS.1217 or g.209156.CDS.1665 or g.209156.CDS.4558 or g.209156.CDS.4749 or g.209156.CDS.1064 or g.209156.CDS.3351 or g.209156.CDS.354 or g.209156.CDS.4288 or g.209156.CDS.102 or g.209156.CDS.2869 or g.209156.CDS.4023 or g.209156.CDS.5299 or g.209156.CDS.1905.
- 8-methyl-3-hydroxy-nonanoyl-ACP -> 8-methyl-trans-non-2-enoyl-ACP + Water in the cytosol. 8-methyl-3-hydroxy-nonanoyl-ACP hydro-lyase, encoded by g.209156.CDS.3305 or g.209156.CDS.4700.
- 8-methyl-trans-non-2-enoyl-ACP + proton + Nicotinamide adenine dinucleotide phosphate - reduced -> 8-methyl-nonanoyl-ACP + Nicotinamide adenine dinucleotide phosphate in the cytosol. 8mtnon2eACP[c][e]:nad[c]P+ oxidoreductase (A-specific), encoded by g.209156.CDS.4016.
- 8-methyl-nonanoyl-ACP + proton + Malonyl-[acyl-carrier protein] -> 10-methyl-3-oxo-undecanoyl-ACP + acyl carrier protein + carbon dioxide in the cytosol. 8-methyl-nonanoyl-ACPmalonyl-[acyl-carrier-protein] C-acyltransferase (decarboxylating), encoded by (g.209156.CDS.1500 or g.209156.CDS.4834) and (g.209156.CDS.1360 or g.209156.CDS.187 or g.209156.CDS.3658).
- 10-methyl-3-oxo-undecanoyl-ACP + proton + Nicotinamide adenine dinucleotide phosphate - reduced <-> 10-methyl-3-hydroxy-undecanoyl-ACP + Nicotinamide adenine dinucleotide phosphate in the cytosol. 10-methyl-3-oxo-undecanoyl-ACPNADP+ oxidoreductase, encoded by g.209156.CDS.1868 or g.209156.CDS.3167 or g.209156.CDS.3024 or g.209156.CDS.2299 or g.209156.CDS.918 or g.209156.CDS.1217 or g.209156.CDS.4749 or g.209156.CDS.1665 or g.209156.CDS.4558 or g.209156.CDS.1064 or g.209156.CDS.3351 or g.209156.CDS.354 or g.209156.CDS.4288 or g.209156.CDS.2869 or g.209156.CDS.102 or g.209156.CDS.4023 or g.209156.CDS.5299 or g.209156.CDS.1905.
- 10-methyl-3-hydroxy-undecanoyl-ACP -> 10-methyl-trans-undec-2-enoyl-ACP + Water in the cytosol. 10-methyl-3-hydroxy-undecanoyl-ACP hydro-lyase, encoded by g.209156.CDS.3305 or g.209156.CDS.4700.
- 10-methyl-trans-undec-2-enoyl-ACP + proton + Nicotinamide adenine dinucleotide phosphate - reduced -> 10-methyl-undecanoyl-ACP + Nicotinamide adenine dinucleotide phosphate in the cytosol. 10mtundec2eACP[c][e]:nad[c]P+ oxidoreductase (A-specific), encoded by g.209156.CDS.4016.
- 10-methyl-undecanoyl-ACP + proton + Malonyl-[acyl-carrier protein] -> 12-methyl-3-oxo-tridecanoyl-ACP + acyl carrier protein + carbon dioxide in the cytosol. 10-methyl-undecanoyl-ACPmalonyl-[acyl-carrier-protein] C-acyltransferase (decarboxylating), encoded by (g.209156.CDS.4834 or g.209156.CDS.1500) and (g.209156.CDS.1360 or g.209156.CDS.187 or g.209156.CDS.3658).
- 12-methyl-3-oxo-tridecanoyl-ACP + proton + Nicotinamide adenine dinucleotide phosphate - reduced <-> 12-methyl-3-hydroxy-tridecanoyl-ACP + Nicotinamide adenine dinucleotide phosphate in the cytosol. 12-methyl-3-oxo-tridecanoyl-ACPNADP+ oxidoreductase, encoded by g.209156.CDS.2299 or g.209156.CDS.918 or g.209156.CDS.3024 or g.209156.CDS.3167 or g.209156.CDS.1868 or g.209156.CDS.1665 or g.209156.CDS.4558 or g.209156.CDS.4749 or g.209156.CDS.1217 or g.209156.CDS.3351 or g.209156.CDS.1064 or g.209156.CDS.4288 or g.209156.CDS.354 or g.209156.CDS.102 or g.209156.CDS.2869 or g.209156.CDS.5299 or g.209156.CDS.4023 or g.209156.CDS.1905.
- 12-methyl-3-hydroxy-tridecanoyl-ACP -> 12-methyl-trans-tridec-2-enoyl-ACP + Water in the cytosol. 12-methyl-3-hydroxy-tridecanoyl-ACP hydro-lyase, encoded by g.209156.CDS.3305 or g.209156.CDS.4700.
- 12-methyl-trans-tridec-2-enoyl-ACP + proton + Nicotinamide adenine dinucleotide phosphate - reduced -> 12-methyl-tridecanoyl-ACP + Nicotinamide adenine dinucleotide phosphate in the cytosol. 12mttritec2eACP[c][e]:nad[c]P+ oxidoreductase (A-specific), encoded by g.209156.CDS.4016.
- 12-methyl-tridecanoyl-ACP + proton + Malonyl-[acyl-carrier protein] -> 14-methyl-3-oxo-pentadecanoyl-ACP + acyl carrier protein + carbon dioxide in the cytosol. 12-methyl-tridecanoyl-ACPmalonyl-[acyl-carrier-protein] C-acyltransferase (decarboxylating), encoded by (g.209156.CDS.1360 or g.209156.CDS.187 or g.209156.CDS.3658) and (g.209156.CDS.4834 or g.209156.CDS.1500).
- 14-methyl-3-oxo-pentadecanoyl-ACP + proton + Nicotinamide adenine dinucleotide phosphate - reduced <-> 14-methyl-3-hydroxy-pentadecanoyl-ACP + Nicotinamide adenine dinucleotide phosphate in the cytosol. 14-methyl-3-oxo-pentadecanoyl-ACPNADP+ oxidoreductase, encoded by g.209156.CDS.354 or g.209156.CDS.4288 or g.209156.CDS.1064 or g.209156.CDS.3351 or g.209156.CDS.1217 or g.209156.CDS.4749 or g.209156.CDS.1665 or g.209156.CDS.4558 or g.209156.CDS.1868 or g.209156.CDS.3167 or g.209156.CDS.2299 or g.209156.CDS.918 or g.209156.CDS.3024 or g.209156.CDS.1905 or g.209156.CDS.4023 or g.209156.CDS.5299 or g.209156.CDS.2869 or g.209156.CDS.102.
- 14-methyl-3-hydroxy-pentadecanoyl-ACP -> 14-methyl-trans-pentadec-2-enoyl-ACP + Water in the cytosol. 14-methyl-3-hydroxy-pentadecanoyl-ACP hydro-lyase, encoded by g.209156.CDS.4700 or g.209156.CDS.3305.
- 14-methyl-trans-pentadec-2-enoyl-ACP + proton + Nicotinamide adenine dinucleotide phosphate - reduced -> 14-methyl-pentadecanoyl-ACP + Nicotinamide adenine dinucleotide phosphate in the cytosol. 14mtpentdec2eACP[c][e]:nad[c]P+ oxidoreductase (A-specific), encoded by g.209156.CDS.4016.
- 14-methyl-trans-pentadec-2-enoyl-ACP + proton + Nicotinamide adenine dinucleotide - reduced -> 14-methyl-pentadecanoyl-ACP + Nicotinamide adenine dinucleotide in the cytosol. 14-methyl-trans-pentadec-2-enoyl-ACPNAD+ oxidoreductase (A-specific), encoded by g.209156.CDS.2258.
- 12-methyl-trans-tridec-2-enoyl-ACP + proton + Nicotinamide adenine dinucleotide - reduced -> 12-methyl-tridecanoyl-ACP + Nicotinamide adenine dinucleotide in the cytosol. 12-methyl-trans-tridec-2-enoyl-ACPNAD+ oxidoreductase (A-specific), encoded by g.209156.CDS.2258.
- 10-methyl-trans-undec-2-enoyl-ACP + proton + Nicotinamide adenine dinucleotide - reduced -> 10-methyl-undecanoyl-ACP + Nicotinamide adenine dinucleotide in the cytosol. 10-methyl-trans-undec-2-enoyl-ACPNAD+ oxidoreductase (A-specific), encoded by g.209156.CDS.2258.
- 8-methyl-trans-non-2-enoyl-ACP + proton + Nicotinamide adenine dinucleotide - reduced -> 8-methyl-nonanoyl-ACP + Nicotinamide adenine dinucleotide in the cytosol. 8-methyl-trans-non-2-enoyl-ACPNAD+ oxidoreductase (A-specific), encoded by g.209156.CDS.2258.
- 6-methyl-trans-hept-2-enoyl-ACP + proton + Nicotinamide adenine dinucleotide - reduced -> 6-methyl-heptanoyl-ACP + Nicotinamide adenine dinucleotide in the cytosol. 6-methyl-trans-hept-2-enoyl-ACPNAD+ oxidoreductase (A-specific), encoded by g.209156.CDS.2258.
- 4-methyl-trans-pent-2-enoyl-ACP + proton + Nicotinamide adenine dinucleotide - reduced -> 4-methyl-pentanoyl-ACP + Nicotinamide adenine dinucleotide in the cytosol. 4-methyl-trans-pent-2-enoyl-ACPNAD+ oxidoreductase (A-specific), encoded by g.209156.CDS.2258.
- 3-methylbutanoyl-ACP,isovaleryl-ACP + proton + Malonyl-[acyl-carrier protein] -> 5-methyl-3-oxo-hexanoyl-ACP + acyl carrier protein + carbon dioxide in the cytosol. 3-methylbutanoyl-ACPmalonyl-[acyl-carrier-protein] C-acyltransferase (decarboxylating), encoded by (g.209156.CDS.1360 or g.209156.CDS.187 or g.209156.CDS.3658) and (g.209156.CDS.1500 or g.209156.CDS.4834).
- 5-methyl-3-oxo-hexanoyl-ACP + proton + Nicotinamide adenine dinucleotide phosphate - reduced <-> 5-methyl-3-hydroxy-hexanoyl-ACP + Nicotinamide adenine dinucleotide phosphate in the cytosol. 5-methyl-3-oxo-hexanoyl-ACPNADP+ oxidoreductase, encoded by g.209156.CDS.2869 or g.209156.CDS.102 or g.209156.CDS.5299 or g.209156.CDS.4023 or g.209156.CDS.1905 or g.209156.CDS.2299 or g.209156.CDS.3024 or g.209156.CDS.918 or g.209156.CDS.1868 or g.209156.CDS.3167 or g.209156.CDS.4749 or g.209156.CDS.4558 or g.209156.CDS.1665 or g.209156.CDS.1217 or g.209156.CDS.3351 or g.209156.CDS.1064 or g.209156.CDS.4288 or g.209156.CDS.354.
- 5-methyl-3-hydroxy-hexanoyl-ACP -> 5-methyl-trans-hex-2-enoyl-ACP + Water in the cytosol. 5-methyl-3-hydroxy-hexanoyl-ACP hydro-lyase, encoded by g.209156.CDS.4700 or g.209156.CDS.3305.
- 5-methyl-trans-hex-2-enoyl-ACP + proton + Nicotinamide adenine dinucleotide phosphate - reduced -> 5-methyl-hexanoyl-ACP + Nicotinamide adenine dinucleotide phosphate in the cytosol. 5mthex2eACP[c][e]:nad[c]P+ oxidoreductase (A-specific), encoded by g.209156.CDS.4016.
- 5-methyl-hexanoyl-ACP + proton + Malonyl-[acyl-carrier protein] -> 7-methyl-3-oxo-octanoyl-ACP + acyl carrier protein + carbon dioxide in the cytosol. 5-methyl-hexanoyl-ACPmalonyl-[acyl-carrier-protein] C-acyltransferase (decarboxylating), encoded by (g.209156.CDS.4834 or g.209156.CDS.1500) and (g.209156.CDS.3658 or g.209156.CDS.1360 or g.209156.CDS.187).
- 7-methyl-3-oxo-octanoyl-ACP + proton + Nicotinamide adenine dinucleotide phosphate - reduced <-> 7-methyl-3-hydroxy-octanoyl-ACP + Nicotinamide adenine dinucleotide phosphate in the cytosol. 7-methyl-3-oxo-octanoyl-ACPNADP+ oxidoreductase, encoded by g.209156.CDS.1665 or g.209156.CDS.4558 or g.209156.CDS.4749 or g.209156.CDS.1217 or g.209156.CDS.2299 or g.209156.CDS.918 or g.209156.CDS.3024 or g.209156.CDS.3167 or g.209156.CDS.1868 or g.209156.CDS.4288 or g.209156.CDS.354 or g.209156.CDS.3351 or g.209156.CDS.1064 or g.209156.CDS.5299 or g.209156.CDS.4023 or g.209156.CDS.102 or g.209156.CDS.2869 or g.209156.CDS.1905.
- 7-methyl-3-hydroxy-octanoyl-ACP -> 7-methyl-trans-oct-2-enoyl-ACP + Water in the cytosol. 7-methyl-3-hydroxy-octanoyl-ACP hydro-lyase, encoded by g.209156.CDS.4700 or g.209156.CDS.3305.
- 7-methyl-trans-oct-2-enoyl-ACP + proton + Nicotinamide adenine dinucleotide phosphate - reduced -> 7-methyl-octanoyl-ACP + Nicotinamide adenine dinucleotide phosphate in the cytosol. 7mtoct2eACP[c][e]:nad[c]P+ oxidoreductase (A-specific), encoded by g.209156.CDS.4016.
- 7-methyl-octanoyl-ACP + proton + Malonyl-[acyl-carrier protein] -> 9-methyl-3-oxo-decanoyl-ACP + acyl carrier protein + carbon dioxide in the cytosol. 7-methyl-octanoyl-ACPmalonyl-[acyl-carrier-protein] C-acyltransferase (decarboxylating), encoded by (g.209156.CDS.3658 or g.209156.CDS.1360 or g.209156.CDS.187) and (g.209156.CDS.1500 or g.209156.CDS.4834).
- 9-methyl-3-oxo-decanoyl-ACP + proton + Nicotinamide adenine dinucleotide phosphate - reduced <-> 9-methyl-3-hydroxy-decanoyl-ACP + Nicotinamide adenine dinucleotide phosphate in the cytosol. 9-methyl-3-oxo-decanoyl-ACPNADP+ oxidoreductase, encoded by g.209156.CDS.4023 or g.209156.CDS.5299 or g.209156.CDS.102 or g.209156.CDS.2869 or g.209156.CDS.1905 or g.209156.CDS.1217 or g.209156.CDS.4558 or g.209156.CDS.1665 or g.209156.CDS.4749 or g.209156.CDS.3167 or g.209156.CDS.1868 or g.209156.CDS.3024 or g.209156.CDS.2299 or g.209156.CDS.918 or g.209156.CDS.354 or g.209156.CDS.4288 or g.209156.CDS.1064 or g.209156.CDS.3351.
- 9-methyl-3-hydroxy-decanoyl-ACP -> 9-methyl-trans-dec-2-enoyl-ACP + Water in the cytosol. 9-methyl-3-hydroxy-decanoyl-ACP hydro-lyase, encoded by g.209156.CDS.4700 or g.209156.CDS.3305.
- 9-methyl-trans-dec-2-enoyl-ACP + proton + Nicotinamide adenine dinucleotide phosphate - reduced -> 9-methyl-decanoyl-ACP + Nicotinamide adenine dinucleotide phosphate in the cytosol. 9mtdec2eACP[c][e]:nad[c]P+ oxidoreductase (A-specific, encoded by g.209156.CDS.4016.
- 9-methyl-decanoyl-ACP + proton + Malonyl-[acyl-carrier protein] -> 11-methyl-3-oxo-dodecanoyl-ACP + acyl carrier protein + carbon dioxide in the cytosol. 9-methyl-decanoyl-ACPmalonyl-[acyl-carrier-protein] C-acyltransferase (decarboxylating), encoded by (g.209156.CDS.1360 or g.209156.CDS.187 or g.209156.CDS.3658) and (g.209156.CDS.1500 or g.209156.CDS.4834).
- 11-methyl-3-oxo-dodecanoyl-ACP + proton + Nicotinamide adenine dinucleotide phosphate - reduced <-> 11-methyl-3-hydroxy-dodecanoyl-ACP + Nicotinamide adenine dinucleotide phosphate in the cytosol. 11-methyl-3-oxo-dodecanoyl-ACPNADP+ oxidoreductase, encoded by g.209156.CDS.1064 or g.209156.CDS.3351 or g.209156.CDS.354 or g.209156.CDS.4288 or g.209156.CDS.3167 or g.209156.CDS.1868 or g.209156.CDS.2299 or g.209156.CDS.918 or g.209156.CDS.3024 or g.209156.CDS.1217 or g.209156.CDS.1665 or g.209156.CDS.4558 or g.209156.CDS.4749 or g.209156.CDS.1905 or g.209156.CDS.102 or g.209156.CDS.2869 or g.209156.CDS.4023 or g.209156.CDS.5299.
- 11-methyl-3-hydroxy-dodecanoyl-ACP -> 11-methyl-trans-dodec-2-enoyl-ACP + Water in the cytosol. 11-methyl-3-hydroxy-dodecanoyl-ACP hydro-lyase, encoded by g.209156.CDS.4700 or g.209156.CDS.3305.
- 11-methyl-trans-dodec-2-enoyl-ACP + proton + Nicotinamide adenine dinucleotide phosphate - reduced -> 11-methyl-dodecanoyl-ACP + Nicotinamide adenine dinucleotide phosphate in the cytosol. 11mtddec2eACP[c][e]:nad[c]P+ oxidoreductase (A-specific), encoded by g.209156.CDS.4016.
- 11-methyl-dodecanoyl-ACP + proton + Malonyl-[acyl-carrier protein] -> 13-methyl-3-oxo-tetra-decanoyl-ACP + acyl carrier protein + carbon dioxide in the cytosol. 11-methyl-dodecanoyl-ACPmalonyl-[acyl-carrier-protein] C-acyltransferase (decarboxylating), encoded by (g.209156.CDS.1500 or g.209156.CDS.4834) and (g.209156.CDS.3658 or g.209156.CDS.187 or g.209156.CDS.1360).
- 13-methyl-3-oxo-tetra-decanoyl-ACP + proton + Nicotinamide adenine dinucleotide phosphate - reduced <-> 13-methyl-3-hydroxy-tetra-decanoyl-ACP + Nicotinamide adenine dinucleotide phosphate in the cytosol. 13-methyl-3-oxo-tetra-decanoyl-ACPNADP+ oxidoreductase, encoded by g.209156.CDS.1217 or g.209156.CDS.4749 or g.209156.CDS.4558 or g.209156.CDS.1665 or g.209156.CDS.1868 or g.209156.CDS.3167 or g.209156.CDS.2299 or g.209156.CDS.3024 or g.209156.CDS.918 or g.209156.CDS.354 or g.209156.CDS.4288 or g.209156.CDS.1064 or g.209156.CDS.3351 or g.209156.CDS.4023 or g.209156.CDS.5299 or g.209156.CDS.2869 or g.209156.CDS.102 or g.209156.CDS.1905.
- 13-methyl-3-hydroxy-tetra-decanoyl-ACP -> 13-methyl-trans-tetra-dec-2-enoyl-ACP + Water in the cytosol. 13-methyl-3-hydroxy-tetra-decanoyl-ACP hydro-lyase, encoded by g.209156.CDS.4700 or g.209156.CDS.3305.
- 13-methyl-trans-tetra-dec-2-enoyl-ACP + proton + Nicotinamide adenine dinucleotide phosphate - reduced -> 13-methyl-tetra-decanoyl-ACP + Nicotinamide adenine dinucleotide phosphate in the cytosol. 13mtmrs2eACP[c][e]:nad[c]P+ oxidoreductase (A-specific), encoded by g.209156.CDS.4016.
- 13-methyl-tetra-decanoyl-ACP + proton + Malonyl-[acyl-carrier protein] -> 15-methyl-3-oxo-hexa-decanoyl-ACP + acyl carrier protein + carbon dioxide in the cytosol. 13-methyl-tetra-decanoyl-ACPmalonyl-[acyl-carrier-protein] C-acyltransferase (decarboxylating), encoded by (g.209156.CDS.1360 or g.209156.CDS.187 or g.209156.CDS.3658) and (g.209156.CDS.4834 or g.209156.CDS.1500).
- 15-methyl-3-oxo-hexa-decanoyl-ACP + proton + Nicotinamide adenine dinucleotide phosphate - reduced <-> 15-methyl-3-hydroxy-hexa-decanoyl-ACP + Nicotinamide adenine dinucleotide phosphate in the cytosol. 15-methyl-3-oxo-hexa-decanoyl-ACPNADP+ oxidoreductase, encoded by g.209156.CDS.5299 or g.209156.CDS.4023 or g.209156.CDS.2869 or g.209156.CDS.102 or g.209156.CDS.1905 or g.209156.CDS.4749 or g.209156.CDS.1665 or g.209156.CDS.4558 or g.209156.CDS.1217 or g.209156.CDS.2299 or g.209156.CDS.918 or g.209156.CDS.3024 or g.209156.CDS.1868 or g.209156.CDS.3167 or g.209156.CDS.4288 or g.209156.CDS.354 or g.209156.CDS.3351 or g.209156.CDS.1064.
- 15-methyl-3-hydroxy-hexa-decanoyl-ACP -> 15-methyl-trans-hexa-dec-2-enoyl-ACP + Water in the cytosol. 15-methyl-3-hydroxy-hexa-decanoyl-ACP hydro-lyase, encoded by g.209156.CDS.3305 or g.209156.CDS.4700.
- 15-methyl-trans-hexa-dec-2-enoyl-ACP + proton + Nicotinamide adenine dinucleotide phosphate - reduced -> 15-methyl-hexa-decanoyl-ACP + Nicotinamide adenine dinucleotide phosphate in the cytosol. 15mtpalm2eACP[c][e]:nad[c]P+ oxidoreductase (A-specific), encoded by g.209156.CDS.4016.
- 15-methyl-trans-hexa-dec-2-enoyl-ACP + proton + Nicotinamide adenine dinucleotide - reduced -> 15-methyl-hexa-decanoyl-ACP + Nicotinamide adenine dinucleotide in the cytosol. 15-methyl-trans-hexa-dec-2-enoyl-ACPNAD+ oxidoreductase (A-specific), encoded by g.209156.CDS.2258.
- 13-methyl-trans-tetra-dec-2-enoyl-ACP + proton + Nicotinamide adenine dinucleotide - reduced -> 13-methyl-tetra-decanoyl-ACP + Nicotinamide adenine dinucleotide in the cytosol. 13-methyl-trans-tetra-dec-2-enoyl-ACPNAD+ oxidoreductase (A-specific), encoded by g.209156.CDS.2258.
- 11-methyl-trans-dodec-2-enoyl-ACP + proton + Nicotinamide adenine dinucleotide - reduced -> 11-methyl-dodecanoyl-ACP + Nicotinamide adenine dinucleotide in the cytosol. 11-methyl-trans-dodec-2-enoyl-ACPNAD+ oxidoreductase (A-specific), encoded by g.209156.CDS.2258.
- 9-methyl-trans-dec-2-enoyl-ACP + proton + Nicotinamide adenine dinucleotide - reduced -> 9-methyl-decanoyl-ACP + Nicotinamide adenine dinucleotide in the cytosol. 9-methyl-trans-dec-2-enoyl-ACPNAD+ oxidoreductase (A-specific), encoded by g.209156.CDS.2258.